One subsystem of AGORA2 Lactobacillus casei W56, a genome-scale metabolic model of Lactobacillus casei W56, version 2.01: 4 reactions and 8 genes.
Reactions are grouped by the subsystem they have in other AGORA2 strains.

1. Retinol Dehydrogenase (All-Trans), EC 1.1.1.1, 1.1.1.105
   NAD+ + All-trans-Retinol <-> H+ + NADH + All-trans-Retinal  (cytoplasm)
   Genes: BN194_RS11770 or BN194_RS04130 or WP_012492231.1 or WP_012492110.1 or WP_012492121.1
   Rhea 21287; KEGG R02124; MetaNetX MNXR103439

2. Retinol Isomerase (11-Cis), EC 5.2.1.7
   All-trans-Retinol <-> 11-cis-retinol  (cytoplasm)
   Genes: WP_003564269.1
   MetaNetX MNXR104002

3. Long-Chain-Alcohol O-Fatty-Acyltransferase, EC 2.3.1.75, 2.3.1.76, 2.3.1.135
   Palmitoyl-CoA (n-C16:0CoA) + 11-cis-retinol <-> 11-Cis-Retinyl-Palmitate + CoA  (cytoplasm)
   Genes: WP_012491363.1 or BN194_RS05720
   KEGG R08381

4. Acyl-CoA:retinol O-acyltransferase
   Acyl coenzyme A + All-trans-Retinol <-> Retinyl Ester + CoA + H+  (cytoplasm)
   Genes: WP_012491363.1 or BN194_RS05720

Genes: WP_012491363.1, BN194_RS05720, BN194_RS11770, BN194_RS04130, WP_012492231.1, WP_012492110.1, WP_012492121.1, WP_003564269.1

Subsystem: Vitamin A metabolism